Alanine, aspartate and glutamate metabolism - Bdellovibrio bacteriovorus HD100
KEGG pathway bba00250
Organism: Bdellovibrio bacteriovorus HD100 (Prokaryotes > Bacteria > Bdellovibrionota > Bdellovibrio)
Projected from a reference pathway through KEGG orthologs, so not all of it need apply to this organism.
Class: Metabolism > Amino acid metabolism

Reactions:
  Succinate semialdehyde => Succinate. Succinate semialdehyde + NAD+ + H2O <=> Succinate + NADH + H+ (R00713, EC 1.2.1.16). Catalysed by succinate-semialdehyde dehydrogenase / glutarate-semialdehyde dehydrogenase: gabD (Bd1926).
  Succinate semialdehyde => Succinate. Succinate semialdehyde + NADP+ + H2O <=> Succinate + NADPH + H+ (R00714, EC 1.2.1.16, 1.2.1.79). Catalysed by succinate-semialdehyde dehydrogenase / glutarate-semialdehyde dehydrogenase: gabD.
  L-Glutamate <=> Ammonia + 2-Oxoglutarate. L-Glutamate + NAD+ + H2O <=> 2-Oxoglutarate + Ammonia + NADH + H+ (R00243, EC 1.4.1.3). Catalysed by glutamate dehydrogenase (NAD(P)+): Bd0717.
  L-Glutamate <=> Ammonia + 2-Oxoglutarate. L-Glutamate + NADP+ + H2O <=> 2-Oxoglutarate + Ammonia + NADPH + H+ (R00248, EC 1.4.1.3). Catalysed by glutamate dehydrogenase (NAD(P)+): Bd0717.
  L-Glutamate => L-Glutamine. ATP + L-Glutamate + Ammonia <=> ADP + Orthophosphate + L-Glutamine (R00253, EC 6.3.1.2). Catalysed by glutamine synthetase: glnA (Bd0267).
  L-Glutamine => Ammonia + L-Glutamate. L-Glutamine + H2O <=> L-Glutamate + Ammonia (R00256, EC 3.5.1.2, 6.3.5.5). Catalysed by carbamoyl-phosphate synthase large subunit: carB (Bd0858); carbamoyl-phosphate synthase small subunit: carA (Bd0856); phosphoribosylformylglycinamidine synthase subunit PurQ / glutaminase: purQ (Bd3003).
  L-Glutamine => Carbamoyl phosphate. 2 ATP + L-Glutamine + HCO3- + H2O <=> 2 ADP + Orthophosphate + L-Glutamate + Carbamoyl phosphate (R00575, EC 6.3.5.5). Catalysed by carbamoyl-phosphate synthase large subunit: carB; carbamoyl-phosphate synthase small subunit: carA.
  L-Glutamine => D-Glucosamine 6-phosphate. L-Glutamine + D-Fructose 6-phosphate <=> L-Glutamate + D-Glucosamine 6-phosphate (R00768, EC 2.6.1.16). Catalysed by glutamine---fructose-6-phosphate transaminase (isomerizing): glmS (Bd3424).
  L-Glutamine => 5-Phosphoribosylamine. 5-Phosphoribosylamine + Diphosphate + L-Glutamate <=> L-Glutamine + 5-Phospho-alpha-D-ribose 1-diphosphate + H2O (R01072, EC 2.4.2.14). Catalysed by amidophosphoribosyltransferase: purF (Bd3009).
  (S)-1-Pyrroline-5-carboxylate <=> L-Glutamate. (S)-1-Pyrroline-5-carboxylate + NAD+ + 2 H2O <=> L-Glutamate + NADH + H+ (R00707, EC 1.2.1.88). Catalysed by RHH-type transcriptional regulator, proline utilization regulon repressor / proline dehydrogenase / delta 1-pyrroline-5-carboxylate dehydrogenase: putA (Bd1251).
  (S)-1-Pyrroline-5-carboxylate <=> L-Glutamate. (S)-1-Pyrroline-5-carboxylate + NADP+ + 2 H2O <=> L-Glutamate + NADPH + H+ (R00708, EC 1.2.1.88). Catalysed by RHH-type transcriptional regulator, proline utilization regulon repressor / proline dehydrogenase / delta 1-pyrroline-5-carboxylate dehydrogenase: putA.
  Pyruvate => L-Alanine. L-Alanine + NAD+ + H2O <=> Pyruvate + Ammonia + NADH + H+ (R00396, EC 1.4.1.1). Catalysed by alanine dehydrogenase: alaDH (Bd2478).
  L-Aspartate <=> Oxaloacetate. L-Aspartate + 2-Oxoglutarate <=> Oxaloacetate + L-Glutamate (R00355, EC 2.6.1.1). Catalysed by aspartate aminotransferase: aspC (Bd0624).
  L-Aspartate => Oxaloacetate. L-Aspartate + H2O + Oxygen <=> Oxaloacetate + Ammonia + Hydrogen peroxide (R00357, EC 1.4.3.16). Catalysed by L-aspartate oxidase: nadB (Bd3127).
  L-Asparagine => L-Aspartate. L-Asparagine + H2O <=> L-Aspartate + Ammonia (R00485, EC 3.5.1.1). Catalysed by L-asparaginase: aspG (Bd3633).
  L-Aspartate => Fumarate. L-Aspartate <=> Fumarate + Ammonia (R00490, EC 4.3.1.1). Catalysed by aspartate ammonia-lyase: aspA (Bd2857).
  L-Aspartate => N6-(1,2-Dicarboxyethyl)-AMP. GTP + IMP + L-Aspartate <=> GDP + Orthophosphate + N6-(1,2-Dicarboxyethyl)-AMP (R01135, EC 6.3.4.4). Catalysed by adenylosuccinate synthase: purA (Bd1460).
  N6-(1,2-Dicarboxyethyl)-AMP => Fumarate. N6-(1,2-Dicarboxyethyl)-AMP <=> Fumarate + AMP (R01083, EC 4.3.2.2). Catalysed by adenylosuccinate lyase: purB (Bd1949).
  L-Aspartate => N-Carbamoyl-L-aspartate. Carbamoyl phosphate + L-Aspartate <=> Orthophosphate + N-Carbamoyl-L-aspartate (R01397, EC 2.1.3.2). Catalysed by aspartate carbamoyltransferase catalytic subunit: pyrB (Bd0855).
